Cardiolipin Biosynthesis CL(8:0/13:0/i-16:0/a-17:0) (SMP0669252)

Organism: Rattus norvegicus
Category: Metabolite Pathway / Metabolic
Propagated by homology from SMP0227822

Summary:
Cardiolipin (CL) is an important component of the inner mitochondrial membrane where it constitutes about 20% of the total lipid composition. It is essential for the optimal function of numerous enzymes that are involved in mitochondrial energy metabolism (Wikipedia). Cardiolipin biosynthesis occurs mainly in the mitochondria, but there also exists an alternative synthesis route for CDP-diacylglycerol that takes place in the endoplasmic reticulum. This second route may supplement this pathway. All membrane-localized enzymes are coloured dark green in the image. First, dihydroxyacetone phosphate (or glycerone phosphate) from glycolysis is used by the cytosolic enzyme glycerol-3-phosphate dehydrogenase [NAD(+)] to synthesize sn-glycerol 3-phosphate. Second, the mitochondrial outer membrane enzyme glycerol-3-phosphate acyltransferase esterifies an acyl-group to the sn-1 position of sn-glycerol 3-phosphate to form 1-acyl-sn-glycerol 3-phosphate (lysophosphatidic acid or LPA). Third, the enzyme 1-acyl-sn-glycerol-3-phosphate acyltransferase converts LPA into phosphatidic acid (PA or 1,2-diacyl-sn-glycerol 3-phosphate) by esterifying an acyl-group to the sn-2 position of the glycerol backbone. PA is then transferred to the inner mitochondrial membrane to continue cardiolipin synthesis. Fourth, magnesium-dependent phosphatidate cytidylyltransferase catalyzes the conversion of PA into CDP-diacylglycerol. Fifth, CDP-diacylglycerol--glycerol-3-phosphate 3-phosphatidyltransferase synthesizes phosphatidylglycerophosphate (PGP). Sixth, phosphatidylglycerophosphatase and protein-tyrosine phosphatase dephosphorylates PGP to form phosphatidylglycerol (PG). Last, cardiolipin synthase catalyzes the synthesis of cardiolipin by transferring a phosphatidyl group from a second CDP-diacylglycerol to PG. It requires a divalent metal cation cofactor.

References:
PMID 15057822, PMID 22673903, PMID 15489334, PMID 15632090